Ec_iAF1260_anaerobic_glc10_acetate (desmondlun/MOST): Membrane Lipid Metabolism
Organism: Escherichia coli str. K-12 substr. MG1655
42 reactions and 15 genes.

1. acyl CoA dehydrogenase octadecanoyl CoA, EC 1.3.99.3
   FAD + Stearoyl CoA n C180CoA <=> FADH2 + trans Octadec 2 enoyl CoA  (cytosol)
   Genes: fadE [b0221]

2. 3 hydroxyacyl CoA dehydratase 3 hydroxyoctadecanoyl CoA, EC 4.2.1.17
   S 3 Hydroxyoctadecanoyl CoA <=> H2O + trans Octadec 2 enoyl CoA  (cytosol)
   Genes: fadB [b3846] or fadJ [b2341]

3. 3 hydroxyacyl CoA dehydratase 3 hydroxybutanoyl CoA, EC 4.2.1.17
   S 3 Hydroxybutanoyl CoA <=> Crotonoyl CoA + H2O  (cytosol)
   Genes: fadB [b3846] or fadJ [b2341]

4. acyl CoA dehydrogenase butanoyl CoA, EC 1.3.99.2
   Butanoyl CoA + FAD <=> Crotonoyl CoA + FADH2  (cytosol)
   Genes: fadE [b0221]

5. 3 hydroxyacyl CoA dehydratase 3 hydroxyhexanoyl CoA, EC 4.2.1.17
   S 3 Hydroxyhexanoyl CoA <=> H2O + trans Hex 2 enoyl CoA  (cytosol)
   Genes: fadB [b3846] or fadJ [b2341]

6. acyl CoA dehydrogenase hexanoyl CoA, EC 1.3.99.3
   FAD + Hexanoyl CoA n C60CoA <=> FADH2 + trans Hex 2 enoyl CoA  (cytosol)
   Genes: fadE [b0221]

7. 3 hydroxyacyl CoA dehydratase 3 hydroxyoctanoyl CoA, EC 4.2.1.17
   S 3 Hydroxyoctanoyl CoA <=> H2O + trans Oct 2 enoyl CoA  (cytosol)
   Genes: fadJ [b2341] or fadB [b3846]

8. acyl CoA dehydrogenase octanoyl CoA, EC 1.3.99.3
   FAD + Octanoyl CoA n C80CoA <=> FADH2 + trans Oct 2 enoyl CoA  (cytosol)
   Genes: fadE [b0221]

9. 3 hydroxyacyl CoA dehydratase 3 hydroxydecanoyl CoA, EC 4.2.1.17
   S 3 Hydroxydecanoyl CoA <=> trans Dec 2 enoyl CoA + H2O  (cytosol)
   Genes: fadB [b3846] or fadJ [b2341]

10. acyl CoA dehydrogenase decanoyl CoA, EC 1.3.99.3
   Decanoyl CoA n C100CoA + FAD <=> trans Dec 2 enoyl CoA + FADH2  (cytosol)
   Genes: fadE [b0221]

11. 3 hydroxyacyl CoA dehydratase 3 hydroxydodecanoyl CoA, EC 4.2.1.17
   S 3 Hydroxydodecanoyl CoA <=> trans Dodec 2 enoyl CoA + H2O  (cytosol)
   Genes: fadB [b3846] or fadJ [b2341]

12. acyl CoA dehydrogenase dodecanoyl CoA, EC 1.3.99.3
   Dodecanoyl CoA n C120CoA + FAD <=> trans Dodec 2 enoyl CoA + FADH2  (cytosol)
   Genes: fadE [b0221]

13. 3 hydroxyacyl CoA dehydratase 3 hydroxytetradecanoyl CoA, EC 4.2.1.17
   S 3 Hydroxytetradecanoyl CoA <=> H2O + trans Tetradec 2 enoyl CoA  (cytosol)
   Genes: fadB [b3846] or fadJ [b2341]

14. acyl CoA dehydrogenase tetradecanoyl CoA, EC 1.3.99.3
   FAD + Tetradecanoyl CoA n C140CoA <=> FADH2 + trans Tetradec 2 enoyl CoA  (cytosol)
   Genes: fadE [b0221]

15. 3 hydroxyacyl CoA dehydratase 3 hydroxyhexadecanoyl CoA, EC 4.2.1.17
   S 3 Hydroxyhexadecanoyl CoA <=> H2O + trans Hexadec 2 enoyl CoA  (cytosol)
   Genes: fadB [b3846] or fadJ [b2341]

16. acyl CoA dehydrogenase hexadecanoyl CoA, EC 1.3.99.3
   FAD + Palmitoyl CoA n C160CoA <=> FADH2 + trans Hexadec 2 enoyl CoA  (cytosol)
   Genes: fadE [b0221]

17. 3 hydroxyacyl CoA dehydrogenase acetoacetyl CoA, EC 1.1.1.35
   S 3 Hydroxybutanoyl CoA + NAD+ => Acetoacetyl CoA + H + Nicotinamide adenine dinucleotide reduced  (cytosol)
   Genes: fadB [b3846] or fadJ [b2341]

18. acetyl CoA C acetyltransferase, EC 2.3.1.9
   2 Acetyl CoA <=> Acetoacetyl CoA + CoA  (cytosol)
   Genes: atoB [b2224]

19. 3 ketoacyl CoA thiolase, EC 2.3.1.16
   Acetoacetyl CoA + CoA => 2 Acetyl CoA  (cytosol)
   Genes: fadI [b2342] or fadA [b3845]

20. acetyl CoA carboxylase, EC 6.4.1.2
   Acetyl CoA + ATP + Bicarbonate => ADP + H + Malonyl CoA + Phosphate  (cytosol)
   Genes: accA [b0185] and accD [b2316] and accB [b3255] and accC [b3256]

21. Malonyl CoA ACP transacylase, EC 2.3.1.39
   acyl carrier protein + Malonyl CoA <=> CoA + Malonyl acyl carrier protein  (cytosol)
   Genes: acpP [b1094] and fabD [b1092]

22. beta ketoacyl ACP synthase, EC 2.3.1.41
   Acetyl ACP + H + Malonyl acyl carrier protein => acyl carrier protein + Acetoacetyl ACP + CO2  (cytosol)
   Genes: fabB [b2323] or fabF [b1095]

23. Acetyl CoA ACP transacylase, EC 2.3.1.38
   acyl carrier protein + Acetyl CoA <=> Acetyl ACP + CoA  (cytosol)
   Genes: acpP [b1094] and fabH [b1091]

24. beta ketoacyl ACP synthase 2, EC 2.3.1.180
   Acetyl CoA + H + Malonyl acyl carrier protein => Acetoacetyl ACP + CO2 + CoA  (cytosol)
   Genes: fabH [b1091]

25. Malonyl ACP decarboxylase, EC 2.3.1, 4.1.1.87
   H + Malonyl acyl carrier protein => Acetyl ACP + CO2  (cytosol)
   Genes: fabB [b2323]

26. 3 hydroxyacyl CoA dehydrogenase 3 oxohexanoyl CoA, EC 1.1.1.35
   S 3 Hydroxyhexanoyl CoA + NAD+ => 3 Oxohexanoyl CoA + H + Nicotinamide adenine dinucleotide reduced  (cytosol)
   Genes: fadB [b3846] or fadJ [b2341]

27. 3 ketoacyl CoA thiolase, EC 2.3.1.16
   3 Oxohexanoyl CoA + CoA => Acetyl CoA + Butanoyl CoA  (cytosol)
   Genes: fadA [b3845] or fadI [b2342]

28. 3 hydroxyacyl CoA dehydrogenase 3 oxooctanoyl CoA, EC 1.1.1.35
   S 3 Hydroxyoctanoyl CoA + NAD+ => 3 Oxooctanoyl CoA + H + Nicotinamide adenine dinucleotide reduced  (cytosol)
   Genes: fadJ [b2341] or fadB [b3846]

29. 3 ketoacyl CoA thiolase, EC 2.3.1.16
   3 Oxooctanoyl CoA + CoA => Acetyl CoA + Hexanoyl CoA n C60CoA  (cytosol)
   Genes: fadI [b2342] or fadA [b3845]

30. 3 hydroxyacyl CoA dehydrogenase 3 oxodecanoyl CoA, EC 1.1.1.35
   S 3 Hydroxydecanoyl CoA + NAD+ => 3 Oxodecanoyl CoA + H + Nicotinamide adenine dinucleotide reduced  (cytosol)
   Genes: fadB [b3846] or fadJ [b2341]

31. 3 ketoacyl CoA thiolase, EC 2.3.1.16
   3 Oxodecanoyl CoA + CoA => Acetyl CoA + Octanoyl CoA n C80CoA  (cytosol)
   Genes: fadI [b2342] or fadA [b3845]

32. 3 hydroxyacyl CoA dehydrogenase 3 oxododecanoyl CoA, EC 1.1.1.35
   S 3 Hydroxydodecanoyl CoA + NAD+ => 3 Oxododecanoyl CoA + H + Nicotinamide adenine dinucleotide reduced  (cytosol)
   Genes: fadB [b3846] or fadJ [b2341]

33. 3 ketoacyl CoA thiolase, EC 2.3.1.16
   3 Oxododecanoyl CoA + CoA => Acetyl CoA + Decanoyl CoA n C100CoA  (cytosol)
   Genes: fadI [b2342] or fadA [b3845]

34. 3 hydroxyacyl CoA dehydrogenase 3 oxotetradecanoyl CoA, EC 1.1.1.35
   S 3 Hydroxytetradecanoyl CoA + NAD+ => 3 Oxotetradecanoyl CoA + H + Nicotinamide adenine dinucleotide reduced  (cytosol)
   Genes: fadB [b3846] or fadJ [b2341]

35. 3 ketoacyl CoA thiolase, EC 2.3.1.16
   3 Oxotetradecanoyl CoA + CoA => Acetyl CoA + Dodecanoyl CoA n C120CoA  (cytosol)
   Genes: fadA [b3845] or fadI [b2342]

36. 3 hydroxyacyl CoA dehydrogenase 3 oxohexadecanoyl CoA, EC 1.1.1.35
   S 3 Hydroxyhexadecanoyl CoA + NAD+ => 3 Oxohexadecanoyl CoA + H + Nicotinamide adenine dinucleotide reduced  (cytosol)
   Genes: fadB [b3846] or fadJ [b2341]

37. 3 ketoacyl CoA thiolase, EC 2.3.1.16
   3 Oxohexadecanoyl CoA + CoA => Acetyl CoA + Tetradecanoyl CoA n C140CoA  (cytosol)
   Genes: fadA [b3845] or fadI [b2342]

38. 3 hydroxyacyl CoA dehydrogenase 3 oxooctadecanoyl CoA, EC 1.1.1.35
   S 3 Hydroxyoctadecanoyl CoA + NAD+ => 3 Oxooctadecanoyl CoA + H + Nicotinamide adenine dinucleotide reduced  (cytosol)
   Genes: fadB [b3846] or fadJ [b2341]

39. 3 ketoacyl CoA thiolase, EC 2.3.1.16
   3 Oxooctadecanoyl CoA + CoA => Acetyl CoA + Palmitoyl CoA n C160CoA  (cytosol)
   Genes: fadA [b3845] or fadI [b2342]

40. hexadecenoyl coa cis trans isomerization, EC 5.3.3.8
   Hexadecenoyl CoA n C161CoA => trans Hexadec 2 enoyl CoA  (cytosol)
   Genes: fadB [b3846]

41. Octadecenoyl coa cis trans isomerization, EC 5.3.3.8
   Octadecenoyl CoA n C181CoA => trans Octadec 2 enoyl CoA  (cytosol)
   Genes: fadB [b3846]

42. tetradecenoyl coa cis trans isomerization, EC 5.3.3.8
   Tetradecenoyl CoA n C141CoA => trans Tetradec 2 enoyl CoA  (cytosol)
   Genes: fadB [b3846]